One subsystem of 367737.6 (emmamglass/PATHGENN), a genome-scale metabolic model of Aliarcobacter butzleri RM4018: 7 reactions and 11 genes.
The model file names no subsystems; reactions are grouped by the subsystem or pathway that their identifiers have in BiGG, VMH, KEGG or MetaCyc, so a group may be only a fragment of its pathway.
The model names genes by KEGG entries, such as net:Neut_0908. These are probably homologs, not this organism's own genes.

- UDP-N-acetylmuramoyl-L-alanyl-D-glutamyl-L-lysine + ATP + Ala-Ala <=> UDP-N-acetylmuramoyl-L-alanyl-D-glutamyl-L-lysyl-D-alanyl-D-alanine + ADP + Phosphate + H+ in the cytosol. Udp-N-Acetylmuramoyl-L-Alanyl-D-Glutamyl-L-Lysine:Alanyl-D-Alanine Ligase (Adp-Forming) (EC 6.3.2.10), encoded by net:Neut_0908 or halk:CUU95_12670 or hmo:HM1_1592 or abu:Abu_0747.
- Bactoprenyl diphosphate => Undecaprenyl-diphospho-N-acetylmuramoyl--N-acetylglucosamine-L-ala-D-glu-meso-2-6-diaminopimeloyl-D-ala-D-ala in the cytosol. [Poly-N-Acetyl-D-Glucosaminyl-(1->4)-(N-Acetyl-D-Muramoylpentapeptide)]-Diphosphoundecaprenol:[N-Acetyl-D-Glucosaminyl-(1->4)-N-Acetyl-D-Muramoylpentapeptide]-Diphosphoundecaprenol Polysaccharidetransferase (EC 2.4.1.129), encoded by tep:TepRe1_0383 or crs:FQB35_11095 or nmv:NITMOv2_4097 or cpy:Cphy_1337.
- Undecaprenyl-diphospho-N-acetylmuramoyl-L-alanyl-D-glutamyl-meso-2-6-diaminopimeloyl-D-alanyl-D-alanine + UDP-N-acetylglucosamine <=> Undecaprenyl-diphospho-N-acetylmuramoyl--N-acetylglucosamine-L-ala-D-glu-meso-2-6-diaminopimeloyl-D-ala-D-ala + UDP in the cytosol. Udp-N-Acetyl-D-Glucosamine:Undecaprenyl-Diphospho-N-Acetylmuramoyl-L-Alanyl-Gamma-D-Glutamyl-Meso-2,6-Diaminopimeloyl-D-Alanyl-D-Alanine 4-Beta-N-Acetylglucosaminlytransferase (EC 2.4.1.227), encoded by abu:Abu_1909.
- Bactoprenyl diphosphate + H2O => Phosphate + 2 H+ + Undecaprenylphosphate in the cytosol. Undecaprenyl-diphosphate phosphohydrolase (EC 3.6.1.27), encoded by abu:Abu_1908.
- UDPMurAc(oyl-L-Ala-D-gamma-Glu-L-Lys-D-Ala-D-Ala) + Undecaprenylphosphate <=> MurAc(oyl-L-Ala-D-gamma-Glu-L-Lys-D-Ala-D-Ala)-diphospho- undecaprenol + UMP in the cytosol. Udpmurac(Oyl-L-Ala-D-Gamma-Glu-L-Lys-D-Ala-D-Ala):Undecaprenyl-Phosphate Phospho-N-Acetylmuramoyl-Pentapeptide-Transferase (EC 2.7.8.13), encoded by abu:Abu_1899.
- Undecaprenylphosphate + UDP-N-acetylmuramoyl-L-alanyl-D-glutamyl-6-carboxy-L-lysyl-D-alanyl- D-alanine <=> Undecaprenyl-diphospho-N-acetylmuramoyl-L-alanyl-D-glutamyl-meso-2-6-diaminopimeloyl-D-alanyl-D-alanine + UMP in the cytosol. Udp-N-Acetylmuramoyl-L-Alanyl-Gamma-D-Glutamyl-Meso-2,6-Diaminopimeloyl-D-Alanyl-D-Alanine:Undecaprenyl-Phosphate Phospho-N-Acetylmuramoyl-Pentapeptide-Transferase (EC 2.7.8.13), encoded by abu:Abu_1899.
- UDP-N-acetylglucosamine + MurAc(oyl-L-Ala-D-gamma-Glu-L-Lys-D-Ala-D-Ala)-diphospho- undecaprenol <=> Undecaprenyl-diphospho-N-acetylmuramoyl-(N-acetylglucosamine)-L-alanyl-gamma-D-glutamyl-L-lysyl-D-alanyl-D-alanine + UDP in the cytosol. Udp-N-Acetyl-D-Glucosamine:N-Acetyl-Alpha-D-Muramyl(Oyl-L-Ala-Gamma-D-Glu-L-Lys-D-Ala-D-Ala)-Diphosphoundecaprenol 4-Beta-N-Acetylglucosaminlytransferase (EC 2.4.1.227), encoded by abu:Abu_1909.

Genes: net:Neut_0908, halk:CUU95_12670, hmo:HM1_1592, abu:Abu_0747, tep:TepRe1_0383, crs:FQB35_11095, nmv:NITMOv2_4097, cpy:Cphy_1337, abu:Abu_1899, abu:Abu_1908, abu:Abu_1909

Subsystem: Peptidoglycan biosynthesis